One subsystem of Dafr_core_0626_SEED_model (TANG-Wentao/SRP_MetabolicModel), a genome-scale metabolic model of an organism or community that the file does not name: 7 reactions and 7 genes.
The model file names no subsystems; reactions are grouped by the subsystem or pathway that their identifiers have in BiGG, VMH, KEGG or MetaCyc, so a group may be only a fragment of its pathway.

reaction | equation | compartment | EC | gene rule | PMID
D-Ribose 1,5-phosphomutase | Ribose 1-phosphate -> ribose-5-phosphate | cytosol_0 | 5.4.2.2, 5.4.2.7 | DESAF_RS02420 | -
ATP D ribose 5 phosphate diphosphotransferase | ATP + ribose-5-phosphate -> AMP + H+ + PRPP | cytosol_0 | 2.7.6.1 | DESAF_RS13485 | -
D ribose 5 phosphate aldose ketose isomerase | ribose-5-phosphate -> D-Ribulose5-phosphate | cytosol_0 | 5.3.1.6 | DESAF_RS10500 | -
D-Ribulose-5-phosphate 3-epimerase | D-Ribulose5-phosphate -> D-Xylulose5-phosphate | cytosol_0 | 5.1.3.1 | DESAF_RS13190 | -
Sedoheptulose 7 phosphate D glyceraldehyde 3 phosphate glycolaldehyde transferase | Glyceraldehyde3-phosphate + Sedoheptulose7-phosphate -> D-Xylulose5-phosphate + ribose-5-phosphate | cytosol_0 | 2.2.1.1 | DESAF_RS12295 | -
sedoheptulose 7 phosphate D glyceraldehyde 3 phosphate glyceronetransferase | Glyceraldehyde3-phosphate + Sedoheptulose7-phosphate -> D-Erythrose4-phosphate + D-fructose-6-phosphate | cytosol_0 | 2.2.1.2 | DESAF_RS01525 | -
6-Phospho-D-glucono-1,5-lactone lactonohydrolase | 6-phospho-D-glucono-1-5-lactone + H2O -> 6-Phospho-D-gluconate + H+ | cytosol_0 | 3.1.1.31 | DESAF_RS00450 | -

Subsystem: Pentose phosphate pathway